34105.52 (emmamglass/PATHGENN): Sulfur metabolism
Organism: Streptobacillus moniliformis
4 reactions and 4 genes.
The model file names no subsystems; reactions are grouped by the subsystem or pathway that their identifiers have in BiGG, VMH, KEGG or MetaCyc, so a group may be only a fragment of its pathway.
Identifiers like brm:Bmur_0318 are KEGG genes, often of other species, which seem to stand in for this genome's matching genes.

1. 3'-Phospho-5'-Adenylyl Sulfate 3'-Phosphohydrolase (rxn33222_c), EC 3.1.3.7
   H2O + 3-phosphoadenylylsulfate → Phosphate + APS  (cytosol)
   Genes: brm:Bmur_0318 or smf:Smon_0983

2. alkanesulfonate, reduced-FMN:oxygen oxidoreductase (rxn07204_c), EC 1.14.14.5
   Alkanesulfonate + O2 + FMNH2 ⇌ Sulfite + RCHO + H2O + FMN  (cytosol)
   Genes: pam:PANA_1376

3. Sulfite Reductase (Ferredoxin) (rxn32796_c), EC 1.8.7.1
   6 H+ + Sulfite + 6 Reducedferredoxin ⇌ H2S + 3 H2O + 6 Oxidizedferredoxin  (cytosol)
   Genes: pmx:PERMA_0517

4. L-Homocysteine Hydrogen-Sulfide-Lyase (Deaminating; 2-Oxobutanoate-Forming) (rxn00949_c), EC 4.4.1.2
   H2O + Homocysteine → NH3 + H+ + 2-Oxobutyrate + H2S  (cytosol)

Genes: brm:Bmur_0318, smf:Smon_0983, pam:PANA_1376, pmx:PERMA_0517